avenanthramide biosynthesis in Bacteroides caecimuris
Subsystem of I48 (AGStecher/OMM12-Resource), a genome-scale metabolic model of Bacteroides caecimuris. It holds 8 reactions and 3 genes.

1. 4-Coumarate:CoA ligase (AMP-forming), EC 6.2.1.12
   ATP + CoA + 4-Coumarate -> H+ + AMP + PPi + 4-Coumaroyl-CoA  (cytosol)
   Genes: QQR15931_1
   KEGG R01616; MetaNetX MNXR94998

2. Caffeate:CoA ligase (AMP-forming), EC 6.2.1.12
   ATP + CoA + Caffeate -> H+ + AMP + PPi + Caffeoyl-CoA  (cytosol)
   Genes: QQR15931_1
   KEGG R01943; MetaNetX MNXR96446

3. S-Adenosyl-L-methionine:caffeoyl-CoA 3-O-methyltransferase, EC 2.1.1.104
   S-Adenosyl-L-methionine + Caffeoyl-CoA <-> H+ + S-Adenosyl-homocysteine + Feruloyl-CoA  (cytosol)
   Genes: QQR15970_1
   KEGG R01942; MetaNetX MNXR107243

4. S-adenosyl-L-methionine:caffeoyl-CoA 3-O-methyltransferase, EC 2.1.1.104
   S-Adenosyl-L-methionine + 5-Hydroxyferuloyl-CoA <-> 2 H+ + S-Adenosyl-homocysteine + Sinapoyl-CoA  (cytosol)
   Genes: QQR15970_1
   KEGG R06578; MetaNetX MNXR110365

5. Ferulate:CoA ligase (AMP-forming), EC 6.2.1.34
   ATP + CoA + Ferulate -> H+ + AMP + PPi + Feruloyl-CoA  (cytosol)
   Genes: QQR15931_1 or QQR16101_1
   KEGG R02194; MetaNetX MNXR99582

6. Sinapate:CoA ligase (AMP-forming), EC 6.2.1.12
   ATP + CoA + Sinapate -> H+ + AMP + PPi + Sinapoyl-CoA  (cytosol)
   Genes: QQR15931_1
   KEGG R02221; MetaNetX MNXR107386

7. trans-Cinnamate:CoA ligase (AMP-forming), EC 6.2.1.12
   ATP + CoA + (E)-Cinnamate -> H+ + AMP + PPi + Cinnamoyl-CoA  (cytosol)
   Genes: QQR15931_1
   KEGG R02255; MetaNetX MNXR107411

8. 4-coumarate:CoA ligase (AMP-forming), EC 6.2.1.12
   ATP + CoA + 5-Hydroxyferulate -> AMP + PPi + 5-Hydroxyferuloyl-CoA  (cytosol)
   Genes: QQR15931_1
   KEGG R06583; MetaNetX MNXR110369